# Cyanoamino acid metabolism - Acinetobacter sp. Ac-14
KEGG pathway acic00460
Organism: Acinetobacter sp. Ac-14 (Prokaryotes > Bacteria > other Gammaproteobacteria > Acinetobacter)
Genes are placed on KEGG's reference pathway by orthology. The organism may not use every step.
Only part of this genome's gene assignments is listed here.
Class: Metabolism > Metabolism of other amino acids

## Reactions
* 3-Cyano-L-alanine => gamma-Glutamyl-beta-cyanoalanine. 3-Cyano-L-alanine + L-Glutamate <=> gamma-Glutamyl-beta-cyanoalanine + H2O (R03970, EC 2.3.2.2). Catalysed by gamma-glutamyltranspeptidase / glutathione hydrolase: ggt (IOD65_15145).
* 3-Aminopropiononitrile => gamma-Glutamyl-beta-aminopropiononitrile. 3-Aminopropiononitrile + L-Glutamate <=> gamma-Glutamyl-beta-aminopropiononitrile + H2O (R03971, EC 2.3.2.2). Catalysed by gamma-glutamyltranspeptidase / glutathione hydrolase: ggt.
